# Cardiolipin Biosynthesis CL(i-12:0/18:0/i-19:0/a-25:0) (SMP0320352)

Organism: Mus musculus
Category: Metabolite Pathway / Metabolic

## Summary
Cardiolipin (CL) is an important component of the inner mitochondrial membrane where it constitutes about 20% of the total lipid composition. It is essential for the optimal function of numerous enzymes that are involved in mitochondrial energy metabolism (Wikipedia). Cardiolipin biosynthesis occurs mainly in the mitochondria, but there also exists an alternative synthesis route for CDP-diacylglycerol that takes place in the endoplasmic reticulum. This second route may supplement this pathway. All membrane-localized enzymes are coloured dark green in the image. First, dihydroxyacetone phosphate (or glycerone phosphate) from glycolysis is used by the cytosolic enzyme glycerol-3-phosphate dehydrogenase [NAD(+)] to synthesize sn-glycerol 3-phosphate. Second, the mitochondrial outer membrane enzyme glycerol-3-phosphate acyltransferase esterifies an acyl-group to the sn-1 position of sn-glycerol 3-phosphate to form 1-acyl-sn-glycerol 3-phosphate (lysophosphatidic acid or LPA). Third, the enzyme 1-acyl-sn-glycerol-3-phosphate acyltransferase converts LPA into phosphatidic acid (PA or 1,2-diacyl-sn-glycerol 3-phosphate) by esterifying an acyl-group to the sn-2 position of the glycerol backbone. PA is then transferred to the inner mitochondrial membrane to continue cardiolipin synthesis. Fourth, magnesium-dependent phosphatidate cytidylyltransferase catalyzes the conversion of PA into CDP-diacylglycerol. Fifth, CDP-diacylglycerol--glycerol-3-phosphate 3-phosphatidyltransferase synthesizes phosphatidylglycerophosphate (PGP). Sixth, phosphatidylglycerophosphatase and protein-tyrosine phosphatase dephosphorylates PGP to form phosphatidylglycerol (PG). Last, cardiolipin synthase catalyzes the synthesis of cardiolipin by transferring a phosphatidyl group from a second CDP-diacylglycerol to PG. It requires a divalent metal cation cofactor.

## References
PMID 3027100, PMID 3755721, PMID 3015943, PMID 1721057, PMID 16682971, PMID 16141072